AGORA2 Sarcina nov ERR171270: Terpenoid backbone biosynthesis
Organism: Sarcina nov ERR171270
14 reactions and 10 genes.

1. 1-deoxy-D-xylulose 5-phosphate synthase, EC 4.1.3.37
   Glyceraldehyde 3-phosphate + H+ + Pyruvate => CO2 + 1-deoxy-D-xylulose 5-phosphate  (cytosol)
   Genes: ERR171270.contigs.RAST.CDS.610 or ERR171270.contigs.RAST.CDS.2075

2. 1-deoxy-D-xylulose reductoisomerase, reversible, EC 1.1.1.267
   1-deoxy-D-xylulose 5-phosphate + H+ + NADPH <=> 2-C-methyl-D-erythritol 4-phosphate + NADP+  (cytosol)
   Genes: ERR171270.contigs.RAST.CDS.1899

3. 2-C-methyl-D-erythritol 4-phosphate cytidylyltransferase, EC 2.7.7.60
   2-C-methyl-D-erythritol 4-phosphate + CTP + H+ => 4-(cytidine 5-diphospho)-2-C-methyl-D-erythritol + Diphosphate  (cytosol)
   Genes: ERR171270.contigs.RAST.CDS.112

4. 4-(cytidine 5-diphospho)-2-C-methyl-D-erythritol kinase, EC 2.7.1.148
   4-(cytidine 5-diphospho)-2-C-methyl-D-erythritol + ATP => 2-phospho-4-(cytidine 5-diphospho)-2-C-methyl-D-erythritol + ADP + H+  (cytosol)
   Genes: ERR171270.contigs.RAST.CDS.3313

5. 2-C-methyl-D-erythritol 2,4-cyclodiphosphate synthase, EC 4.6.1.12
   2-phospho-4-(cytidine 5-diphospho)-2-C-methyl-D-erythritol => 2-C-methyl-D-erythritol 2,4-cyclodiphosphate + CMP  (cytosol)
   Genes: ERR171270.contigs.RAST.CDS.534

6. 2C-methyl-D-erythritol 2,4 cyclodiphosphate dehydratase, EC 1.17.7.1
   2-C-methyl-D-erythritol 2,4-cyclodiphosphate + NADH => 1-hydroxy-2-methyl-2-(E)-butenyl 4-diphosphate + H2O + NAD+  (cytosol)
   Genes: ERR171270.contigs.RAST.CDS.1901

7. 1-hydroxy-2-methyl-2-(E)-butenyl 4-diphosphate reductase (dmpp), EC 1.17.1.2
   1-hydroxy-2-methyl-2-(E)-butenyl 4-diphosphate + H+ + NADH => Dimethylallyl diphosphate + H2O + NAD+  (cytosol)
   Genes: ERR171270.contigs.RAST.CDS.2296

8. 4-hydroxy-3-methylbut-2-enyl diphosphate reductase (NADP), reversible, EC 1.17.1.2
   1-hydroxy-2-methyl-2-(E)-butenyl 4-diphosphate + H+ + NADPH <=> Dimethylallyl diphosphate + H2O + NADP+  (cytosol)
   Genes: ERR171270.contigs.RAST.CDS.2296

9. 1-hydroxy-2-methyl-2-(E)-butenyl 4-diphosphate reductase (ipdp), EC 1.17.1.2
   1-hydroxy-2-methyl-2-(E)-butenyl 4-diphosphate + H+ + NADH => H2O + Isopentenyl diphosphate + NAD+  (cytosol)
   Genes: ERR171270.contigs.RAST.CDS.2296

10. geranylgeranyltranstransferase, EC 2.5.1.81
   2-trans,6-trans,10-trans-geranylgeranyl diphosphate(3-) + Isopentenyl diphosphate => all-trans-Pentaprenyl diphosphate + Diphosphate  (cytosol)
   Genes: ERR171270.contigs.RAST.CDS.3327 or ERR171270.contigs.RAST.CDS.3328

11. trans-pentaprenyltranstransferase, EC 2.5.1.90
   Isopentenyl diphosphate + all-trans-Pentaprenyl diphosphate => all-trans-Hexaprenyl diphosphate + Diphosphate  (cytosol)
   Genes: ERR171270.contigs.RAST.CDS.3327 or ERR171270.contigs.RAST.CDS.3328

12. trans-hexaprenyltranstransferase, EC 2.5.1.30
   all-trans-Hexaprenyl diphosphate + Isopentenyl diphosphate => all-trans-Heptaprenyl diphosphate + Diphosphate  (cytosol)
   Genes: ERR171270.contigs.RAST.CDS.3327 and ERR171270.contigs.RAST.CDS.3328

13. all-trans-Heptaprenyltransferase, EC 2.5.1.90
   all-trans-Heptaprenyl diphosphate + Isopentenyl diphosphate => all-trans-Octaprenyl diphosphate + Diphosphate  (cytosol)

14. isopentenyl-diphosphateNAD(P)+ oxidoreductase, EC 1.17.1.2
   1-hydroxy-2-methyl-2-(E)-butenyl 4-diphosphate + H+ + NADPH => H2O + Isopentenyl diphosphate + NADP+  (cytosol)
   Genes: ERR171270.contigs.RAST.CDS.2296